1217716.3 (emmamglass/ProbioticsAndWomensHealth): Biosynthesis of unsaturated fatty acids
Organism: Acinetobacter ursingii NIPH 706
3 reactions and 17 genes.
The model file names no subsystems; reactions are grouped by the subsystem or pathway that their identifiers have in BiGG, VMH, KEGG or MetaCyc, so a group may be only a fragment of its pathway.
Gene identifiers with a prefix, such as kol:Kole_0050, appear to be sequence matches in KEGG and can belong to other species.

- 3-Oxostearoyl-CoA + NADPH + H+ <-> 3-Hydroxystearoyl-CoA + NADP in the cytosol. rxn07573 (EC 1.1.1.-), encoded by kol:Kole_0050 or pof:GS400_12555 or aug:URS_1702 or acal:BUM88_09885 or msed:E3O41_11405 or ffa:FFWV33_19080 or gym:GYMC10_0253 or abc:ACICU_01943 or hyh:D3Y59_07045 or rhoz:GXP67_27180 or pig:EGT29_25455 or aug:URS_1966 or mcl:MCCL_0412 or aug:URS_0370 or aug:URS_2638.
- (6Z,9Z,12Z,15Z,18Z,21Z)-3-Hydroxytetracosahexa-6,9,12,15,18,21- enoyl-CoA <-> (2E,6Z,9Z,12Z,15Z,18Z,21Z)-Tetracosahepta-2,6,9,12,15,18,21-enoyl- CoA + H2O in the cytosol. rxn07725 (EC 4.2.1.-), encoded by aug:URS_0486 or aug:URS_1387.
- (6Z,9Z,12Z,15Z,18Z)-3-Hydroxytetracosapenta-6,9,12,15,18-enoyl-CoA <-> (2E,6Z,9Z,12Z,15Z,18Z)-Tetracosahexa-2,6,9,12,15,18-enoyl-CoA + H2O in the cytosol. rxn07741 (EC 4.2.1.-), encoded by aug:URS_0486 or aug:URS_1387.

Genes: kol:Kole_0050, pof:GS400_12555, aug:URS_1702, acal:BUM88_09885, msed:E3O41_11405, ffa:FFWV33_19080, gym:GYMC10_0253, abc:ACICU_01943, hyh:D3Y59_07045, rhoz:GXP67_27180, pig:EGT29_25455, aug:URS_1966, mcl:MCCL_0412, aug:URS_0370, aug:URS_2638, aug:URS_0486, aug:URS_1387